Bordetella_pertussis_Tohama_I_SEED_model (yw595/SEED): Proline Synthesis
Organism: Bordetella pertussis Tohama I
5 reactions and 5 genes.

- ATP + L-Glutamate + H+ <-> ADP + L-Glutamyl 5-phosphate in the cytosol. ATP:L-glutamate 5-phosphotransferase (EC 2.7.2.11), encoded by peg.645.
- NADPH + L-Glutamyl 5-phosphate -> NADP + Phosphate + L-Glutamate5-semialdehyde in the cytosol. L-Glutamate-5-semialdehyde:NADP+ 5-oxidoreductase (phosphorylationg) (EC 1.2.1.41), encoded by peg.1783.
- NAD + L-Proline <-> NADH + H+ + 1-Pyrroline-5-carboxylate in the cytosol. L-Proline:NAD+ 5-oxidoreductase (EC 1.5.1.2), encoded by peg.1126.
- NADP + L-Proline <-> NADPH + H+ + 1-Pyrroline-5-carboxylate in the cytosol. L-Proline:NADP+ 5-oxidoreductase (EC 1.5.1.2), encoded by peg.1126.
- H2O + NADP + L-Glutamate <-> NADPH + NH3 + 2-Oxoglutarate + H+ in the cytosol. L-Glutamate:NADP+ oxidoreductase (deaminating) (EC 1.4.1.4), encoded by (peg.1633) or (peg.319).